# Cardiolipin Biosynthesis CL(14:0/22:6(4Z,7Z,10Z,13Z,16Z,19Z)/16:0/22:5(7Z,10Z,13Z,16Z,19Z)) (SMP0221358)

Organism: Homo sapiens
Category: Metabolic

## Description
Cardiolipin (CL) is an important component of the inner mitochondrial membrane where it constitutes about 20% of the total lipid composition. It is essential for the optimal function of numerous enzymes that are involved in mitochondrial energy metabolism (Wikipedia). Cardiolipin biosynthesis occurs mainly in the mitochondria, but there also exists an alternative synthesis route for CDP-diacylglycerol that takes place in the endoplasmic reticulum. This second route may supplement this pathway. All membrane-localized enzymes are coloured dark green in the image. First, dihydroxyacetone phosphate (or glycerone phosphate) from glycolysis is used by the cytosolic enzyme glycerol-3-phosphate dehydrogenase [NAD(+)] to synthesize sn-glycerol 3-phosphate. Second, the mitochondrial outer membrane enzyme glycerol-3-phosphate acyltransferase esterifies an acyl-group to the sn-1 position of sn-glycerol 3-phosphate to form 1-acyl-sn-glycerol 3-phosphate (lysophosphatidic acid or LPA). Third, the enzyme 1-acyl-sn-glycerol-3-phosphate acyltransferase converts LPA into phosphatidic acid (PA or 1,2-diacyl-sn-glycerol 3-phosphate) by esterifying an acyl-group to the sn-2 position of the glycerol backbone. PA is then transferred to the inner mitochondrial membrane to continue cardiolipin synthesis. Fourth, magnesium-dependent phosphatidate cytidylyltransferase catalyzes the conversion of PA into CDP-diacylglycerol. Fifth, CDP-diacylglycerol--glycerol-3-phosphate 3-phosphatidyltransferase synthesizes phosphatidylglycerophosphate (PGP). Sixth, phosphatidylglycerophosphatase and protein-tyrosine phosphatase dephosphorylates PGP to form phosphatidylglycerol (PG). Last, cardiolipin synthase catalyzes the synthesis of cardiolipin by transferring a phosphatidyl group from a second CDP-diacylglycerol to PG. It requires a divalent metal cation cofactor.

## Reactions among these elements
1. Dihydroxyacetone phosphate + NADH => Glycerol 3-phosphate + NAD; catalyst: Glycerol-3-phosphate dehydrogenase [NAD(+)], cytoplasmic (GPD1)
2. CDP-DG(14:0/18:1(9Z)) + Glycerol 3-phosphate => PGP(14:0/18:1(9Z)) + Cytidine monophosphate; catalyst: CDP-diacylglycerol--glycerol-3-phosphate 3-phosphatidyltransferase, mitochondrial
3. Tetradecanoyl-CoA  + Glycerol 3-phosphate => Coenzyme A + LysoPA(14:0/0:0); catalyst: Glycerol-3-phosphate acyltransferase (GPAM), glycerol-3-phosphate acyltransferase
4. LysoPA(14:0/0:0) + Oleoyl-CoA => Coenzyme A + PA(14:0/18:1(9Z)); catalyst: 1-Acyl-sn-glycerol-3-phosphate acyltransferase epsilon

## Proteins
Glycerol-3-phosphate dehydrogenase [NAD(+)], cytoplasmic (GPD1, P21695); 1-Acyl-sn-glycerol-3-phosphate acyltransferase epsilon (AGPAT5, Q9NUQ2); Phosphatidate cytidylyltransferase 2 (CDS2, O95674); CDP-diacylglycerol--glycerol-3-phosphate 3-phosphatidyltransferase, mitochondrial (PGS1, Q32NB8); Phosphatidylglycerophosphatase and protein-tyrosine phosphatase 1 (PTPMT1, Q8WUK0); Cardiolipin synthase (CRLS1, Q9UJA2); Glycerol-3-phosphate acyltransferase

## Genes in the diagram
GPAM

## Metabolites
CDP-DG(14:0/18:1(9Z)); Coenzyme A; Cytidine monophosphate; Cytidine triphosphate; Dihydroxyacetone phosphate; Glycerol 3-phosphate; Hydrogen Ion; LysoPA(14:0/0:0); NAD; NADH; Oleoyl-CoA; PA(14:0/18:1(9Z)); PG(16:0/16:0); PGP(14:0/18:1(9Z)); Phosphate; Pyrophosphate; Tetradecanoyl-CoA ; Water

## References
PMID 16678169, PMID 21173190, PMID 22409430, PMID 18238778, PMID 16460752, PMID 24549054, PMID 7772607, PMID 14702039, PMID 17974005